One subsystem of SRR9220717.asm1 (Gibbons-Lab/2021_microbiome_course_data), a genome-scale metabolic model of an organism or community that the file does not name: 11 reactions and 9 genes.
The model file names no subsystems; reactions are grouped by the subsystem or pathway that their identifiers have in BiGG, VMH, KEGG or MetaCyc, so a group may be only a fragment of its pathway.

1. 4 hydroxyphenylacetate 3 monooxygenase FADH2, EC 1.14.14.9
   4-Hydroxyphenylacetate + FADH2 + O2 → 3-4-Dihydroxyphenylacetate + FAD + H2O  (cytosol)
   Genes: k141_64_34

2. 3 4 dihydroxyphenylacetate 2 3 dioxygenase, EC 1.13.11.15
   3-4-Dihydroxyphenylacetate + O2 → 2-Hydroxy-5-carboxymethylmuconate-Semialdehyde + H+  (cytosol)
   Genes: k141_64_28

3. 4 carboxy 2 hydroxymuconate 6 semialdehyde dehydrogenase, EC 1.1.1.312, 1.2.1.60
   2-Hydroxy-5-carboxymethylmuconate-Semialdehyde + H2O + NAD+ → 5-Carboxymethyl-2-hydroxymuconate + 2 H+ + NADH  (cytosol)
   Genes: k141_64_27

4. 5 carboxymethyl 2 hydroxymuconate delta isomerase, EC 5.3.3.10
   5-Carboxymethyl-2-hydroxymuconate → 5-Carboxy-2-oxohept-3-enedioate  (cytosol)
   Genes: k141_64_29

5. 5 carboxy 2 oxohept 3 enedioate decarboxylation
   5-Carboxy-2-oxohept-3-enedioate + H+ → 2-Hydroxyhepta-2-4-dienedioate + CO2  (cytosol)
   Genes: k141_64_26

6. 2hh24dd hydratase
   2-Hydroxyhepta-2-4-dienedioate + H2O → 4-Hydroxy-2-ketopimelate  (cytosol)
   Genes: k141_64_30

7. 4h2kpi Lyase, EC 4.1.2.52
   4-Hydroxy-2-ketopimelate → Pyruvate + Succinic semialdehyde  (cytosol)
   Genes: k141_64_31

8. 4 hydroxyphenylacetate 3 monooxygenase FADH2, EC 1.14.14.9
   4 Hydroxyphenylacetic acid C8H8O3 + FADH2 + O2 → 3-4-Dihydroxyphenylacetate + FAD + H2O  (cytosol)
   Genes: k141_64_34

9. 3 4 dihydroxyphenylacetate 2 3 dioxygenase, EC 1.13.11.15
   3-4-Dihydroxyphenylacetate + O2 → 2-Hydroxy-5-carboxymethylmuconate-Semialdehyde + H+  (cytosol)
   Genes: k141_64_28

10. 4 hydroxyphenylacetate 3 monooxygenase nadh, EC 1.14.14.9
   4 Hydroxyphenylacetic acid C8H8O3 + H+ + NADH + O2 → 3-4-Dihydroxyphenylacetate + H2O + NAD+  (cytosol)
   Genes: k141_64_34 or k141_64_35

11. 4 hydroxyphenylacetate 3 monooxygenase nadh, EC 1.14.14.9
   4-Hydroxyphenylacetate + H+ + NADH + O2 → 3-4-Dihydroxyphenylacetate + H2O + NAD+  (cytosol)
   Genes: k141_142_69 or k141_64_34 or k141_64_35 or (k141_64_34 and k141_64_35)

Subsystem: 4 hydroxyphenylacetate catabolism